Citric acid cycle in Eubacterium cellulosolvens 6
Subsystem of AGORA 1.03 Eubacterium cellulosolvens 6, a genome-scale metabolic model of Eubacterium cellulosolvens 6. It holds 12 reactions and 7 genes.

- Isocitrate + NADP+ → 2-Oxoglutarate + CO2 + NADPH in the cytosol. Isocitrate Dehydrogenase (NADP), encoded by 633697.3.peg.109.
- Citrate + CoA + H+ ⇌ Acetyl-CoA + H2O + Oxaloacetate in the cytosol. Oxaloacetate synthase, reversible, encoded by 633697.3.peg.1125 or 633697.3.peg.279.
- (S)-malate(2-) + NAD+ ⇌ H+ + NADH + Oxaloacetate in the cytosol. Malate Dehydrogenase (EC 1.1.1.299, 1.1.1.37), no gene assigned.
- ITP(3-) + Oxaloacetate → CO2 + IDP(3-) + Phosphoenolpyruvate in the cytosol. ITP oxaloacetate carboxy lyase adding ITP phosphoenolpyruvate forming, irreversible, encoded by g.2673.peg.2016.
- ATP + Oxaloacetate → ADP + CO2 + Phosphoenolpyruvate in the cytosol. phosphoenolpyruvate carboxykinase (EC 4.1.1.49), no gene assigned.
- FADH2 + Ubiquinone-8 ⇌ FAD + Ubiquinol-8 in the cytosol. succinate dehyrdogenase, no gene assigned.
- Fumarate + Menaquinol 8 → Menaquinone 8 + Succinate in the cytosol. fumarate reductase, encoded by unknown genes and g.2673.peg.485 and unknown genes.
- FAD + Succinate ⇌ FADH2 + Fumarate in the cytosol. succinate dehydrogenase (EC 1.3.5.1), encoded by g.2673.peg.485.
- 2-Demethylmenaquinol 8 + Fumarate → 2-Demethylmenaquinone 8 + Succinate in the cytosol. fumarate reductase (EC 1.3.99.1), encoded by g.2673.peg.485 and unknown genes.
- Ubiquinone-8 + Succinate → Fumarate + Ubiquinol-8 in the cytosol. succinate dehydrogenase (irreversible), encoded by unknown gene and g.2673.peg.485 and unknown genes.
- Fumarate + Ubiquinol-8 → Ubiquinone-8 + Succinate in the cytosol. fumarate reductase, no gene assigned.
- Fumarate + H2O ⇌ (S)-malate(2-) in the cytosol. Fumarase (EC 4.2.1.2), encoded by 633697.3.peg.855 or 633697.3.peg.857.

Genes: g.2673.peg.485, 633697.3.peg.855, 633697.3.peg.857, 633697.3.peg.109, g.2673.peg.2016, 633697.3.peg.1125, 633697.3.peg.279